A KEGG organism pathway
Organism: Phaeobacter sp. G2 (Prokaryotes > Bacteria > Alphaproteobacteria > Phaeobacter)
Genes are placed on KEGG's reference pathway by orthology. The organism may not use every step.

Reaction sequence 1
1) Pyruvate => (S)-2-Acetolactate. (S)-2-Acetolactate + CO2 <=> 2 Pyruvate (R00226, EC 2.2.1.6). Catalysed by acetolactate synthase I/II/III large subunit: N1037_10290, N1037_15465, N1037_16765, N1037_22485; acetolactate synthase I/III small subunit: ilvN (N1037_15470).
2) (S)-2-Acetolactate <=> 3-Hydroxy-3-methyl-2-oxobutanoic acid (R05071, EC 1.1.1.86). Catalysed by ketol-acid reductoisomerase: ilvC (N1037_07030).
3) 3-Hydroxy-3-methyl-2-oxobutanoic acid => (R)-2,3-Dihydroxy-3-methylbutanoate. (R)-2,3-Dihydroxy-3-methylbutanoate + NADP+ <=> 3-Hydroxy-3-methyl-2-oxobutanoic acid + NADPH + H+ (R04440, EC 1.1.1.86). Catalysed by ketol-acid reductoisomerase: ilvC.
- Alternative to steps 2-3: (S)-2-Acetolactate => (R)-2,3-Dihydroxy-3-methylbutanoate. (R)-2,3-Dihydroxy-3-methylbutanoate + NADP+ <=> (S)-2-Acetolactate + NADPH + H+ (R04439, EC 1.1.1.86). Catalysed by ketol-acid reductoisomerase: ilvC.
4) (R)-2,3-Dihydroxy-3-methylbutanoate => 3-Methyl-2-oxobutanoic acid. (R)-2,3-Dihydroxy-3-methylbutanoate <=> 3-Methyl-2-oxobutanoic acid + H2O (R04441, EC 4.2.1.9). Catalysed by dihydroxy-acid dehydratase: ilvD (N1037_18700).
5) 3-Methyl-2-oxobutanoic acid <=> L-Valine. L-Valine + 2-Oxoglutarate <=> 3-Methyl-2-oxobutanoic acid + L-Glutamate (R01214, EC 2.6.1.42). Catalysed by branched-chain amino acid aminotransferase: N1037_00780, N1037_01245, N1037_04550.
6) New starting compound: 2-Oxobutanoate => (S)-2-Aceto-2-hydroxybutanoate. Pyruvate + 2-Oxobutanoate <=> (S)-2-Aceto-2-hydroxybutanoate + CO2 (R08648, EC 2.2.1.6). Catalysed by acetolactate synthase I/II/III large subunit: N1037_10290, N1037_15465, N1037_16765, N1037_22485; acetolactate synthase I/III small subunit: ilvN.
7) (S)-2-Aceto-2-hydroxybutanoate <=> (R)-3-Hydroxy-3-methyl-2-oxopentanoate (R05069, EC 1.1.1.86). Catalysed by ketol-acid reductoisomerase: ilvC.
8) (R)-3-Hydroxy-3-methyl-2-oxopentanoate => (R)-2,3-Dihydroxy-3-methylpentanoate. (R)-2,3-Dihydroxy-3-methylpentanoate + NADP+ <=> (R)-3-Hydroxy-3-methyl-2-oxopentanoate + NADPH + H+ (R05068, EC 1.1.1.86). Catalysed by ketol-acid reductoisomerase: ilvC.
9) (R)-2,3-Dihydroxy-3-methylpentanoate => (S)-3-Methyl-2-oxopentanoic acid. (R)-2,3-Dihydroxy-3-methylpentanoate <=> (S)-3-Methyl-2-oxopentanoic acid + H2O (R05070, EC 4.2.1.9). Catalysed by dihydroxy-acid dehydratase: ilvD.
10) (S)-3-Methyl-2-oxopentanoic acid <=> L-Isoleucine. L-Isoleucine + 2-Oxoglutarate <=> (S)-3-Methyl-2-oxopentanoic acid + L-Glutamate (R02199, EC 2.6.1.42). Catalysed by branched-chain amino acid aminotransferase: N1037_00780, N1037_01245, N1037_04550.

Reaction sequence 2
1) L-Aspartate => 4-Phospho-L-aspartate. ATP + L-Aspartate <=> ADP + 4-Phospho-L-aspartate (R00480, EC 2.7.2.4). Catalysed by aspartate kinase: N1037_15630.
2) 4-Phospho-L-aspartate => L-Aspartate 4-semialdehyde. L-Aspartate 4-semialdehyde + Orthophosphate + NADP+ <=> 4-Phospho-L-aspartate + NADPH + H+ (R02291, EC 1.2.1.11). Catalysed by aspartate-semialdehyde dehydrogenase: N1037_02220.
3) L-Aspartate 4-semialdehyde => (2S,4S)-4-Hydroxy-2,3,4,5-tetrahydrodipicolinate. L-Aspartate 4-semialdehyde + Pyruvate <=> (2S,4S)-4-Hydroxy-2,3,4,5-tetrahydrodipicolinate + H2O (R10147, EC 4.3.3.7). Catalysed by 4-hydroxy-tetrahydrodipicolinate synthase: N1037_06175, dapA (N1037_18470).
4) (2S,4S)-4-Hydroxy-2,3,4,5-tetrahydrodipicolinate => 2,3,4,5-Tetrahydrodipicolinate. 2,3,4,5-Tetrahydrodipicolinate + NAD+ + H2O <=> (2S,4S)-4-Hydroxy-2,3,4,5-tetrahydrodipicolinate + NADH + H+ (R04198, EC 1.17.1.8). Catalysed by 4-hydroxy-tetrahydrodipicolinate reductase: dapB (N1037_19550). Alternatively: 2,3,4,5-Tetrahydrodipicolinate + NADP+ + H2O <=> (2S,4S)-4-Hydroxy-2,3,4,5-tetrahydrodipicolinate + NADPH + H+ (R04199, EC 1.17.1.8). Catalysed by 4-hydroxy-tetrahydrodipicolinate reductase: dapB.
5) 2,3,4,5-Tetrahydrodipicolinate => N-Succinyl-2-L-amino-6-oxoheptanedioate. Succinyl-CoA + 2,3,4,5-Tetrahydrodipicolinate + H2O <=> CoA + N-Succinyl-2-L-amino-6-oxoheptanedioate (R04365, EC 2.3.1.117). Catalysed by 2,3,4,5-tetrahydropyridine-2,6-dicarboxylate N-succinyltransferase: dapD (N1037_00135).
6) N-Succinyl-2-L-amino-6-oxoheptanedioate => N-Succinyl-LL-2,6-diaminoheptanedioate. N-Succinyl-LL-2,6-diaminoheptanedioate + 2-Oxoglutarate <=> N-Succinyl-2-L-amino-6-oxoheptanedioate + L-Glutamate (R04475, EC 2.6.1.17). Catalysed by acetylornithine/N-succinyldiaminopimelate aminotransferase: N1037_16030.
7) N-Succinyl-LL-2,6-diaminoheptanedioate => LL-2,6-Diaminoheptanedioate. N-Succinyl-LL-2,6-diaminoheptanedioate + H2O <=> Succinate + LL-2,6-Diaminoheptanedioate (R02734, EC 3.5.1.18). Catalysed by succinyl-diaminopimelate desuccinylase: dapE (N1037_00165).
8) LL-2,6-Diaminoheptanedioate <=> meso-2,6-Diaminoheptanedioate (R02735, EC 5.1.1.7). Catalysed by diaminopimelate epimerase: dapF (N1037_01330).
9) meso-2,6-Diaminoheptanedioate => L-Lysine. meso-2,6-Diaminoheptanedioate <=> L-Lysine + CO2 (R00451, EC 4.1.1.20). Catalysed by diaminopimelate decarboxylase: lysA (N1037_04275).

Reaction sequence 3
1) 5-Phospho-alpha-D-ribose 1-diphosphate => 1-(5-Phospho-D-ribosyl)-ATP. 1-(5-Phospho-D-ribosyl)-ATP + Diphosphate <=> ATP + 5-Phospho-alpha-D-ribose 1-diphosphate (R01071, EC 2.4.2.17). Catalysed by ATP phosphoribosyltransferase: hisG (N1037_07485); ATP phosphoribosyltransferase regulatory subunit: N1037_07480.
2) 1-(5-Phospho-D-ribosyl)-ATP => Phosphoribosyl-AMP. 1-(5-Phospho-D-ribosyl)-ATP + H2O <=> Phosphoribosyl-AMP + Diphosphate (R04035, EC 3.6.1.31). Catalysed by phosphoribosyl-ATP pyrophosphohydrolase: N1037_08805.
3) Phosphoribosyl-AMP => 5-(5-Phospho-D-ribosylaminoformimino)-1-(5-phosphoribosyl)-imidazole-4-carboxamide. Phosphoribosyl-AMP + H2O <=> 5-(5-Phospho-D-ribosylaminoformimino)-1-(5-phosphoribosyl)-imidazole-4-carboxamide (R04037, EC 3.5.4.19). Catalysed by phosphoribosyl-AMP cyclohydrolase: hisI (N1037_11165).
4) 5-(5-Phospho-D-ribosylaminoformimino)-1-(5-phosphoribosyl)-imidazole-4-carboxamide <=> N-(5'-Phospho-D-1'-ribulosylformimino)-5-amino-1-(5''-phospho-D-ribosyl)-4-imidazolecarboxamide (R04640, EC 5.3.1.16). Catalysed by phosphoribosylformimino-5-aminoimidazole carboxamide ribotide isomerase: hisA (N1037_08820), N1037_13045.
5) N-(5'-Phospho-D-1'-ribulosylformimino)-5-amino-1-(5''-phospho-D-ribosyl)-4-imidazolecarboxamide => D-erythro-1-(Imidazol-4-yl)glycerol 3-phosphate. N-(5'-Phospho-D-1'-ribulosylformimino)-5-amino-1-(5''-phospho-D-ribosyl)-4-imidazolecarboxamide + L-Glutamine <=> D-erythro-1-(Imidazol-4-yl)glycerol 3-phosphate + 1-(5'-Phosphoribosyl)-5-amino-4-imidazolecarboxamide + L-Glutamate (R04558, EC 4.3.2.10). Catalysed by imidazole glycerol-phosphate synthase subunit HisF: hisF (N1037_08810); imidazole glycerol-phosphate synthase subunit HisH: hisH (N1037_08845).
6) D-erythro-1-(Imidazol-4-yl)glycerol 3-phosphate => 3-(Imidazol-4-yl)-2-oxopropyl phosphate. D-erythro-1-(Imidazol-4-yl)glycerol 3-phosphate <=> 3-(Imidazol-4-yl)-2-oxopropyl phosphate + H2O (R03457, EC 4.2.1.19). Catalysed by imidazoleglycerol-phosphate dehydratase: hisB (N1037_08850).
7) 3-(Imidazol-4-yl)-2-oxopropyl phosphate => L-Histidinol phosphate. L-Histidinol phosphate + 2-Oxoglutarate <=> 3-(Imidazol-4-yl)-2-oxopropyl phosphate + L-Glutamate (R03243, EC 2.6.1.9). Catalysed by histidinol-phosphate aminotransferase: N1037_15835, hisC (N1037_16530).
8) L-Histidinol phosphate => L-Histidinol. L-Histidinol phosphate + H2O <=> L-Histidinol + Orthophosphate (R03013, EC 3.1.3.15). Catalysed by histidinol-phosphatase: hisN (N1037_07285).
9) L-Histidinol => L-Histidinal. L-Histidinol + NAD+ <=> L-Histidinal + NADH + H+ (R03012, EC 1.1.1.23). Catalysed by histidinol dehydrogenase: hisD (N1037_18920).
10) L-Histidinal => L-Histidine. L-Histidinal + H2O + NAD+ <=> L-Histidine + NADH + H+ (R01163, EC 1.1.1.23). Catalysed by histidinol dehydrogenase: hisD.

Reaction sequence 4
1) Phosphoenolpyruvate + D-Erythrose 4-phosphate => 2-Dehydro-3-deoxy-D-arabino-heptonate 7-phosphate. Phosphoenolpyruvate + D-Erythrose 4-phosphate + H2O <=> 2-Dehydro-3-deoxy-D-arabino-heptonate 7-phosphate + Orthophosphate (R01826, EC 2.5.1.54). Catalysed by 3-deoxy-7-phosphoheptulonate synthase: N1037_12315, N1037_18235.
2) 2-Dehydro-3-deoxy-D-arabino-heptonate 7-phosphate => 3-Dehydroquinate. 2-Dehydro-3-deoxy-D-arabino-heptonate 7-phosphate <=> 3-Dehydroquinate + Orthophosphate (R03083, EC 4.2.3.4). Catalysed by 3-dehydroquinate synthase: aroB (N1037_13165).
3) 3-Dehydroquinate => 3-Dehydroshikimate. 3-Dehydroquinate <=> 3-Dehydroshikimate + H2O (R03084, EC 4.2.1.10). Catalysed by 3-dehydroquinate dehydratase II: aroQ (N1037_12175).
4) 3-Dehydroshikimate => Shikimate. Shikimate + NADP+ <=> 3-Dehydroshikimate + NADPH + H+ (R02413, EC 1.1.1.25). Catalysed by shikimate dehydrogenase: N1037_00880.
5) Shikimate => Shikimate 3-phosphate. ATP + Shikimate <=> ADP + Shikimate 3-phosphate (R02412, EC 2.7.1.71). Catalysed by shikimate kinase: N1037_13170.
6) Shikimate 3-phosphate => 5-O-(1-Carboxyvinyl)-3-phosphoshikimate. Phosphoenolpyruvate + Shikimate 3-phosphate <=> Orthophosphate + 5-O-(1-Carboxyvinyl)-3-phosphoshikimate (R03460, EC 2.5.1.19). Catalysed by 3-phosphoshikimate 1-carboxyvinyltransferase: aroA (N1037_17210).
7) 5-O-(1-Carboxyvinyl)-3-phosphoshikimate => Chorismate. 5-O-(1-Carboxyvinyl)-3-phosphoshikimate <=> Chorismate + Orthophosphate (R01714, EC 4.2.3.5). Catalysed by chorismate synthase: aroC (N1037_01280).

Reaction sequence 5
1) Chorismate => Anthranilate. Chorismate + Ammonia <=> Anthranilate + Pyruvate + H2O (R00985, EC 4.1.3.27). Catalysed by anthranilate synthase component I: trpE (N1037_12540); anthranilate synthase component II: N1037_12550. Alternatively: Chorismate + L-Glutamine <=> Anthranilate + Pyruvate + L-Glutamate (R00986, EC 4.1.3.27). Catalysed by anthranilate synthase component I: trpE; anthranilate synthase component II: N1037_12550.
2) Anthranilate => N-(5-Phospho-D-ribosyl)anthranilate. N-(5-Phospho-D-ribosyl)anthranilate + Diphosphate <=> Anthranilate + 5-Phospho-alpha-D-ribose 1-diphosphate (R01073, EC 2.4.2.18). Catalysed by anthranilate phosphoribosyltransferase: trpD (N1037_12555).
3) N-(5-Phospho-D-ribosyl)anthranilate <=> 1-(2-Carboxyphenylamino)-1-deoxy-D-ribulose 5-phosphate (R03509, EC 5.3.1.24). Catalysed by phosphoribosylanthranilate isomerase: N1037_17170.
4) 1-(2-Carboxyphenylamino)-1-deoxy-D-ribulose 5-phosphate => Indoleglycerol phosphate. 1-(2-Carboxyphenylamino)-1-deoxy-D-ribulose 5-phosphate <=> Indoleglycerol phosphate + CO2 + H2O (R03508, EC 4.1.1.48). Catalysed by indole-3-glycerol phosphate synthase: trpC (N1037_12565).
5) Indoleglycerol phosphate => L-Tryptophan. L-Serine + Indoleglycerol phosphate <=> L-Tryptophan + D-Glyceraldehyde 3-phosphate + H2O (R02722, EC 4.2.1.20). Catalysed by tryptophan synthase alpha chain: trpA (N1037_17125); tryptophan synthase beta chain: trpB (N1037_17165).

Reaction sequence 6
1) L-Glutamate => N-Acetyl-L-glutamate. Acetyl-CoA + L-Glutamate <=> CoA + N-Acetyl-L-glutamate (R00259, EC 2.3.1.1). Catalysed by glutamate N-acetyltransferase / amino-acid N-acetyltransferase: argJ (N1037_00600).
2) N-Acetyl-L-glutamate => N-Acetyl-L-glutamate 5-phosphate. ATP + N-Acetyl-L-glutamate <=> ADP + N-Acetyl-L-glutamate 5-phosphate (R02649, EC 2.7.2.8). Catalysed by acetylglutamate kinase: argB (N1037_18165).
3) N-Acetyl-L-glutamate 5-phosphate => N-Acetyl-L-glutamate 5-semialdehyde. N-Acetyl-L-glutamate 5-semialdehyde + Orthophosphate + NADP+ <=> N-Acetyl-L-glutamate 5-phosphate + NADPH + H+ (R03443, EC 1.2.1.38). Catalysed by N-acetyl-gamma-glutamyl-phosphate reductase: argC (N1037_12630).
4) N-Acetyl-L-glutamate 5-semialdehyde => N-Acetylornithine. N-Acetylornithine + 2-Oxoglutarate <=> N-Acetyl-L-glutamate 5-semialdehyde + L-Glutamate (R02283, EC 2.6.1.11). Catalysed by acetylornithine/N-succinyldiaminopimelate aminotransferase: N1037_16030.
5) N-Acetylornithine => L-Ornithine. N-Acetylornithine + H2O <=> Acetate + L-Ornithine (R00669, EC 3.5.1.16). Catalysed by acetylornithine deacetylase: argE (N1037_05105), argE (N1037_09230), argE (N1037_19060), argE (N1037_19190). Alternatively: N-Acetylornithine + L-Glutamate <=> L-Ornithine + N-Acetyl-L-glutamate (R02282, EC 2.3.1.35). Catalysed by glutamate N-acetyltransferase / amino-acid N-acetyltransferase: argJ.

Reaction sequence 7
1) Glycerone phosphate <=> D-Glyceraldehyde 3-phosphate. D-Glyceraldehyde 3-phosphate <=> Glycerone phosphate (R01015, EC 5.3.1.1). Catalysed by triosephosphate isomerase (TIM): tpiA (N1037_09800).
2) D-Glyceraldehyde 3-phosphate <=> 3-Phospho-D-glyceroyl phosphate. D-Glyceraldehyde 3-phosphate + Orthophosphate + NAD+ <=> 3-Phospho-D-glyceroyl phosphate + NADH + H+ (R01061, EC 1.2.1.12). Catalysed by glyceraldehyde 3-phosphate dehydrogenase (phosphorylating): gap (N1037_04805), N1037_06445, gap (N1037_12690).
3) 3-Phospho-D-glyceroyl phosphate <=> 3-Phospho-D-glycerate. ATP + 3-Phospho-D-glycerate <=> ADP + 3-Phospho-D-glyceroyl phosphate (R01512, EC 2.7.2.3). Catalysed by phosphoglycerate kinase: N1037_12910.
4) 3-Phospho-D-glycerate <=> 2-Phospho-D-glycerate. 2-Phospho-D-glycerate <=> 3-Phospho-D-glycerate (R01518, EC 5.4.2.12). Catalysed by 2,3-bisphosphoglycerate-independent phosphoglycerate mutase: gpmI (N1037_02045).
5) 2-Phospho-D-glycerate <=> Phosphoenolpyruvate. 2-Phospho-D-glycerate <=> Phosphoenolpyruvate + H2O (R00658, EC 4.2.1.11). Catalysed by enolase 1/2/3: eno (N1037_13790).
6) Phosphoenolpyruvate => Pyruvate. ATP + Pyruvate <=> ADP + Phosphoenolpyruvate (R00200, EC 2.7.1.40). Catalysed by pyruvate kinase: pyk (N1037_03455).

Reaction sequence 8
1) D-Fructose 6-phosphate + D-Glyceraldehyde 3-phosphate <=> D-Erythrose 4-phosphate + D-Xylulose 5-phosphate (R01067, EC 2.2.1.1). Catalysed by transketolase: N1037_05940, N1037_05945, tkt (N1037_12680).
2) D-Erythrose 4-phosphate + D-Fructose 6-phosphate <=> Sedoheptulose 7-phosphate + D-Glyceraldehyde 3-phosphate. Sedoheptulose 7-phosphate + D-Glyceraldehyde 3-phosphate <=> D-Erythrose 4-phosphate + D-Fructose 6-phosphate (R08575, EC 2.2.1.2). Catalysed by transaldolase: fsa (N1037_06590).
3) Sedoheptulose 7-phosphate + D-Glyceraldehyde 3-phosphate <=> D-Ribose 5-phosphate + D-Xylulose 5-phosphate (R01641, EC 2.2.1.1). Catalysed by transketolase: N1037_05940, N1037_05945, tkt.
4) D-Xylulose 5-phosphate <=> D-Ribulose 5-phosphate. D-Ribulose 5-phosphate <=> D-Xylulose 5-phosphate (R01529, EC 5.1.3.1). Catalysed by ribulose-phosphate 3-epimerase: rpe (N1037_04710).
5) D-Ribulose 5-phosphate <=> D-Ribose 5-phosphate. D-Ribose 5-phosphate <=> D-Ribulose 5-phosphate (R01056, EC 5.3.1.6). Catalysed by ribose 5-phosphate isomerase A: rpiA (N1037_15745); ribose 5-phosphate isomerase B: rpiB (N1037_18795).

Reaction sequence 9
1) 3-Phospho-D-glycerate <=> 3-Phosphonooxypyruvate. 3-Phospho-D-glycerate + NAD+ <=> 3-Phosphonooxypyruvate + NADH + H+ (R01513, EC 1.1.1.95). Catalysed by D-3-phosphoglycerate dehydrogenase / 2-oxoglutarate reductase: serA (N1037_00070).
2) 3-Phosphonooxypyruvate <=> O-Phospho-L-serine. O-Phospho-L-serine + 2-Oxoglutarate <=> 3-Phosphonooxypyruvate + L-Glutamate (R04173, EC 2.6.1.52). Catalysed by phosphoserine aminotransferase: N1037_00075.
3) O-Phospho-L-serine => L-Serine. O-Phospho-L-serine + H2O <=> L-Serine + Orthophosphate (R00582, EC 3.1.3.3). Catalysed by phosphoserine phosphatase: serB (N1037_00085).

Reaction sequence 10
1) Oxaloacetate + Acetyl-CoA => Citrate. Citrate + CoA <=> Acetyl-CoA + H2O + Oxaloacetate (R00351, EC 2.3.3.1). Catalysed by citrate synthase: N1037_12595, N1037_20255.
2) Citrate => Isocitrate. Citrate <=> cis-Aconitate + H2O (R01325, EC 4.2.1.3). Catalysed by aconitate hydratase 2 / 2-methylisocitrate dehydratase: N1037_09965; aconitate hydratase A / 2-methylisocitrate dehydratase: acnA (N1037_10855). Then: Isocitrate <=> cis-Aconitate + H2O (R01900, EC 4.2.1.3). Catalysed by aconitate hydratase 2 / 2-methylisocitrate dehydratase: N1037_09965; aconitate hydratase A / 2-methylisocitrate dehydratase: acnA. Alternatively: Citrate <=> Isocitrate (R01324, EC 4.2.1.3). Catalysed by aconitate hydratase 2 / 2-methylisocitrate dehydratase: N1037_09965; aconitate hydratase A / 2-methylisocitrate dehydratase: acnA.
3) Isocitrate => 2-Oxoglutarate. Isocitrate + NADP+ <=> Oxalosuccinate + NADPH + H+ (R01899, EC 1.1.1.42). Catalysed by isocitrate dehydrogenase: N1037_16660. Then: Oxalosuccinate <=> 2-Oxoglutarate + CO2 (R00268, EC 1.1.1.42). Catalysed by isocitrate dehydrogenase: N1037_16660. Alternatively: Isocitrate + NADP+ <=> 2-Oxoglutarate + CO2 + NADPH + H+ (R00267, EC 1.1.1.42). Catalysed by isocitrate dehydrogenase: N1037_16660.

Reaction sequence 11
1) L-Glutamate => L-Glutamyl 5-phosphate. ATP + L-Glutamate <=> ADP + L-Glutamyl 5-phosphate (R00239, EC 2.7.2.11). Catalysed by glutamate 5-kinase: proB (N1037_12130).
2) L-Glutamyl 5-phosphate => L-Glutamate 5-semialdehyde. L-Glutamate 5-semialdehyde + Orthophosphate + NADP+ <=> L-Glutamyl 5-phosphate + NADPH + H+ (R03313, EC 1.2.1.41). Catalysed by glutamate-5-semialdehyde dehydrogenase: N1037_12135.
3) L-Glutamate 5-semialdehyde => (S)-1-Pyrroline-5-carboxylate. L-Glutamate 5-semialdehyde <=> (S)-1-Pyrroline-5-carboxylate + H2O (R03314). Non-enzymatic.
4) (S)-1-Pyrroline-5-carboxylate => L-Proline. L-Proline + NADP+ <=> (S)-1-Pyrroline-5-carboxylate + NADPH + H+ (R01251, EC 1.5.1.2). Catalysed by pyrroline-5-carboxylate reductase: N1037_05845, proC (N1037_16245).

Reaction sequence 12
1) Carbamoyl phosphate + L-Ornithine => L-Citrulline. Carbamoyl phosphate + L-Ornithine <=> Orthophosphate + L-Citrulline (R01398, EC 2.1.3.3). Catalysed by ornithine carbamoyltransferase: argF (N1037_16025).
2) L-Citrulline + L-Aspartate => N-(L-Arginino)succinate. ATP + L-Citrulline + L-Aspartate <=> AMP + Diphosphate + N-(L-Arginino)succinate (R01954, EC 6.3.4.5). Catalysed by argininosuccinate synthase: N1037_00760.
3) N-(L-Arginino)succinate => L-Arginine + Fumarate. N-(L-Arginino)succinate <=> Fumarate + L-Arginine (R01086, EC 4.3.2.1). Catalysed by argininosuccinate lyase: argH (N1037_04260).

Reaction sequence 13 (genes listed for only part of it)
1) L-Aspartate => 4-Phospho-L-aspartate. Reaction R00480 (N1037_15630), as in step 1 of reaction sequence 2.
2) 4-Phospho-L-aspartate => L-Aspartate 4-semialdehyde. Reaction R02291 (N1037_02220), as in step 2 of reaction sequence 2.
3) L-Aspartate 4-semialdehyde => L-Homoserine. L-Homoserine + NAD+ <=> L-Aspartate 4-semialdehyde + NADH + H+ (R01773, EC 1.1.1.3). Catalysed by homoserine dehydrogenase: N1037_08040. Alternatively: L-Homoserine + NADP+ <=> L-Aspartate 4-semialdehyde + NADPH + H+ (R01775, EC 1.1.1.3). Catalysed by homoserine dehydrogenase: N1037_08040.
4) L-Homoserine => O-Succinyl-L-homoserine. Succinyl-CoA + L-Homoserine <=> CoA + O-Succinyl-L-homoserine (R01777, EC 2.3.1.46). Catalysed by homoserine O-succinyltransferase/O-acetyltransferase: metA (N1037_11290).
5) O-Succinyl-L-homoserine => L-Cystathionine. Reaction R03260. No gene is listed for this step.
6) From the product of step 3: L-Homoserine => O-Phospho-L-homoserine. Reaction R01771. No gene is listed for this step.
7) O-Phospho-L-homoserine => L-Cystathionine. Reaction R13363. No gene is listed for this step.
8) L-Cystathionine => L-Homocysteine. L-Cystathionine + H2O <=> L-Homocysteine + Ammonia + Pyruvate (R01286, EC 4.4.1.13). Catalysed by cysteine-S-conjugate beta-lyase: metC (N1037_06055); cysteine-S-conjugate beta-lyase: N1037_02930.
9) L-Homocysteine => L-Methionine. 5-Methyltetrahydrofolate + L-Homocysteine <=> Tetrahydrofolate + L-Methionine (R00946, EC 2.1.1.13). Catalysed by 5-methyltetrahydrofolate--homocysteine methyltransferase: N1037_12015, bmt (N1037_13415).

Reaction sequence 14
1) Chorismate <=> Prephenate (R01715, EC 5.4.99.5). Catalysed by chorismate mutase: N1037_02420.
2) Prephenate => Phenylpyruvate. Prephenate <=> Phenylpyruvate + H2O + CO2 (R01373, EC 4.2.1.51). Catalysed by prephenate dehydratase: N1037_03665.
3) Phenylpyruvate => L-Phenylalanine. L-Phenylalanine + 2-Oxoglutarate <=> Phenylpyruvate + L-Glutamate (R00694, EC 2.6.1.1, 2.6.1.9). Catalysed by aspartate aminotransferase: N1037_14375, N1037_22875; aspartate aminotransferase: N1037_16810, N1037_18670; histidinol-phosphate aminotransferase: N1037_15835, hisC.

Reaction sequence 15 (genes listed for only part of it)
1) Pyruvate => (R)-2-Methylmalate. Reaction R07399. No gene is listed for this step.
2) (R)-2-Methylmalate => 2-Methylmaleate. (R)-2-Methylmalate <=> 2-Methylmaleate + H2O (R03896, EC 4.2.1.35). Catalysed by 3-isopropylmalate/(R)-2-methylmalate dehydratase large subunit: leuC (N1037_05045), leuC (N1037_18810); 3-isopropylmalate/(R)-2-methylmalate dehydratase small subunit: leuD (N1037_05050), leuD (N1037_18815).
3) 2-Methylmaleate => D-erythro-3-Methylmalate. 2-Methylmaleate + H2O <=> D-erythro-3-Methylmalate (R03898, EC 4.2.1.35). Catalysed by 3-isopropylmalate/(R)-2-methylmalate dehydratase large subunit: leuC; 3-isopropylmalate/(R)-2-methylmalate dehydratase small subunit: leuD.
4) D-erythro-3-Methylmalate => 2-Oxobutanoate. 2-Oxobutanoate + CO2 + NADH + H+ <=> D-erythro-3-Methylmalate + NAD+ (R00994, EC 1.1.1.85). Catalysed by 3-isopropylmalate dehydrogenase: leuB (N1037_05055), leuB (N1037_18840).

Further reactions
- N-Acetyl-L-citrulline => L-Citrulline. N-Acetyl-L-citrulline + H2O <=> Acetate + L-Citrulline (R09107, EC 3.5.1.16). Catalysed by acetylornithine deacetylase: argE.
- L-Threonine => 2-Oxobutanoate. L-Threonine <=> 2-Oxobutanoate + Ammonia (R00996, EC 4.3.1.19). Catalysed by threonine dehydratase: N1037_00125, ilvA (N1037_00750), N1037_17325.
- L-Methionine => S-Adenosyl-L-methionine. Orthophosphate + Diphosphate + S-Adenosyl-L-methionine <=> ATP + L-Methionine + H2O (R00177, EC 2.5.1.6). Catalysed by S-adenosylmethionine synthetase: metK (N1037_17225).
- L-Cystathionine => L-Cysteine. L-Cystathionine + H2O <=> L-Cysteine + Ammonia + 2-Oxobutanoate (R01001, EC 4.4.1.1). Catalysed by cystathionine gamma-lyase: N1037_22865.
- L-Arginine => L-Ornithine + Urea. L-Arginine + H2O <=> L-Ornithine + Urea (R00551, EC 3.5.3.1). Catalysed by arginase: rocF (N1037_11795).
- O-Phospho-L-homoserine => L-Threonine. O-Phospho-L-homoserine + H2O <=> L-Threonine + Orthophosphate (R01466, EC 4.2.3.1). Catalysed by threonine synthase: thrC (N1037_06900).
- D-Fructose 1,6-bisphosphate <=> D-Glyceraldehyde 3-phosphate. D-Fructose 1,6-bisphosphate <=> Glycerone phosphate + D-Glyceraldehyde 3-phosphate (R01068, EC 4.1.2.13). Catalysed by fructose-bisphosphate aldolase, class I: N1037_15810.
- Prephenate => 3-(4-Hydroxyphenyl)pyruvate. Prephenate + NAD+ <=> 3-(4-Hydroxyphenyl)pyruvate + CO2 + NADH + H+ (R01728, EC 1.3.1.12). Catalysed by cyclohexadieny/prephenate dehydrogenase: N1037_16525.
- 3-(4-Hydroxyphenyl)pyruvate => L-Tyrosine. L-Tyrosine + 2-Oxoglutarate <=> 3-(4-Hydroxyphenyl)pyruvate + L-Glutamate (R00734, EC 2.6.1.1, 2.6.1.9). Catalysed by aspartate aminotransferase: N1037_14375, N1037_22875; aspartate aminotransferase: N1037_16810, N1037_18670; histidinol-phosphate aminotransferase: N1037_15835, hisC.
- L-Arogenate => L-Tyrosine. L-Arogenate + NAD+ <=> L-Tyrosine + CO2 + NADH + H+ (R00732, EC 1.3.1.43). Catalysed by cyclohexadieny/prephenate dehydrogenase: N1037_16525.
- L-Arogenate => L-Phenylalanine. L-Arogenate <=> L-Phenylalanine + H2O + CO2 (R00691, EC 4.2.1.51). Catalysed by prephenate dehydratase: N1037_03665.
- L-Serine => O-Acetyl-L-serine. L-Serine + Acetyl-CoA <=> O-Acetyl-L-serine + CoA (R00586, EC 2.3.1.30). Catalysed by serine O-acetyltransferase: cysE (N1037_12940).
- D-Ribose 5-phosphate => 5-Phospho-alpha-D-ribose 1-diphosphate. ATP + D-Ribose 5-phosphate <=> AMP + 5-Phospho-alpha-D-ribose 1-diphosphate (R01049, EC 2.7.6.1). Catalysed by ribose-phosphate pyrophosphokinase: N1037_16440.
- N6-(L-1,3-Dicarboxypropyl)-L-lysine => L-Lysine. N6-(L-1,3-Dicarboxypropyl)-L-lysine + NAD+ + H2O <=> L-Lysine + 2-Oxoglutarate + NADH + H+ (R00715, EC 1.5.1.7). Catalysed by saccharopine dehydrogenase (NAD+, L-lysine forming): N1037_19420.
- L-Aspartate 4-semialdehyde => L-2,4-Diaminobutanoate. L-Glutamate + L-Aspartate 4-semialdehyde <=> 2-Oxoglutarate + L-2,4-Diaminobutanoate (R06977, EC 2.6.1.76). Catalysed by diaminobutyrate-2-oxoglutarate transaminase: ectB (N1037_02670).
- Pyruvate => Oxaloacetate. ATP + Pyruvate + HCO3- <=> ADP + Orthophosphate + Oxaloacetate (R00344, EC 6.4.1.1). Catalysed by pyruvate carboxylase: N1037_08900.
- 3-Methyl-2-oxobutanoic acid => alpha-Isopropylmalate. alpha-Isopropylmalate + CoA <=> Acetyl-CoA + 3-Methyl-2-oxobutanoic acid + H2O (R01213, EC 2.3.3.13). Catalysed by 2-isopropylmalate synthase: N1037_05405, cimA (N1037_11745).
- alpha-Isopropylmalate => (2R,3S)-3-Isopropylmalate. (2R,3S)-3-Isopropylmalate <=> alpha-Isopropylmalate (R10170, EC 4.2.1.33). Catalysed by 3-isopropylmalate/(R)-2-methylmalate dehydratase large subunit: leuC; 3-isopropylmalate/(R)-2-methylmalate dehydratase small subunit: leuD.
- (2R,3S)-3-Isopropylmalate => 4-Methyl-2-oxopentanoate. (2R,3S)-3-Isopropylmalate + NAD+ <=> 4-Methyl-2-oxopentanoate + CO2 + NADH + H+ (R10052, EC 1.1.1.85). Catalysed by 3-isopropylmalate dehydrogenase: leuB.
- L-Aspartate <=> Oxaloacetate. L-Aspartate + 2-Oxoglutarate <=> Oxaloacetate + L-Glutamate (R00355, EC 2.6.1.1). Catalysed by aspartate aminotransferase: N1037_14375, N1037_22875; aspartate aminotransferase: N1037_16810, N1037_18670.
- L-Glutamate => L-Glutamine. ATP + L-Glutamate + Ammonia <=> ADP + Orthophosphate + L-Glutamine (R00253, EC 6.3.1.2). Catalysed by glutamine synthetase: N1037_04630, N1037_04835, N1037_06470, glnA (N1037_10925), N1037_14235, N1037_14245.
- L-Glutamine => L-Glutamate. 2 L-Glutamate + NADP+ <=> L-Glutamine + 2-Oxoglutarate + NADPH + H+ (R00114, EC 1.4.1.13). Catalysed by glutamate synthase (NADPH) large chain: gltB (N1037_00430); glutamate synthase (NADPH) small chain: N1037_00445.
- L-Threonine <=> Glycine. L-Threonine <=> Glycine + Acetaldehyde (R00751, EC 4.1.2.48). Catalysed by threonine aldolase: ltaE (N1037_03575), N1037_16425.
- Glycine <=> L-Serine. 5,10-Methylenetetrahydrofolate + Glycine + H2O <=> Tetrahydrofolate + L-Serine (R00945, EC 2.1.2.1). Catalysed by glycine hydroxymethyltransferase: N1037_03710, N1037_14790.
- L-Serine => Pyruvate. L-Serine <=> Pyruvate + Ammonia (R00220, EC 4.3.1.17, 4.3.1.19). Catalysed by L-serine dehydratase: N1037_15755; threonine dehydratase: N1037_00125, ilvA, N1037_17325.
- L-Ornithine => L-Proline. L-Ornithine <=> L-Proline + Ammonia (R00671, EC 4.3.1.12). Catalysed by ornithine cyclodeaminase: N1037_11785.
- (S)-1-Pyrroline-5-carboxylate => L-Proline. L-Proline + NAD+ <=> (S)-1-Pyrroline-5-carboxylate + NADH + H+ (R01248, EC 1.5.1.2). Catalysed by pyrroline-5-carboxylate reductase: N1037_05845, proC.
- L-Histidinol => L-Histidine. L-Histidinol + 2 NAD+ + H2O <=> L-Histidine + 2 NADH + 2 H+ (R01158, EC 1.1.1.23). Catalysed by histidinol dehydrogenase: hisD.
- L-Leucine <=> 4-Methyl-2-oxopentanoate. L-Leucine + 2-Oxoglutarate <=> 4-Methyl-2-oxopentanoate + L-Glutamate (R01090, EC 2.6.1.42). Catalysed by branched-chain amino acid aminotransferase: N1037_00780, N1037_01245, N1037_04550.

Name of this pathway: Biosynthesis of amino acids - Phaeobacter sp. G2
KEGG pathway phae01230
Class: Pathway map

Modules complete in this genome
- Valine/isoleucine biosynthesis, pyruvate => valine / 2-oxobutanoate => isoleucine (M00019)
- Serine biosynthesis, glycerate-3P => serine (M00020)
- Cysteine biosynthesis, serine => cysteine (M00021)
- Shikimate pathway, phosphoenolpyruvate + erythrose-4P => chorismate (M00022)
- Tryptophan biosynthesis, chorismate => tryptophan (M00023)
- Histidine biosynthesis, PRPP => histidine (M00026)
- Ornithine biosynthesis, glutamate => ornithine (M00028)
- Ectoine biosynthesis, aspartate => ectoine (M00033)
- Citrate cycle, first carbon oxidation, oxaloacetate => 2-oxoglutarate (M00010)
- Glycolysis, core module involving three-carbon compounds (M00002)
- PRPP biosynthesis, ribose-5P => PRPP (M00005)
- Pentose phosphate pathway, non-oxidative phase, fructose-6P => ribose-5P (M00007)
- Proline biosynthesis, glutamate => proline (M00015)
- Lysine biosynthesis, succinyl-DAP pathway, aspartate => lysine (M00016)
- Isoleucine biosynthesis, threonine => 2-oxobutanoate => isoleucine (M00570)
- Leucine biosynthesis, 2-oxoisovalerate => 2-oxoisocaproate (M00432)
- Arginine biosynthesis, ornithine => arginine (M00844)
